Glycolysis / Gluconeogenesis in Actinomyces graevenitzii
Subsystem of 55565.562 (emmamglass/ProbioticsAndWomensHealth), a genome-scale metabolic model of Actinomyces graevenitzii. It holds 25 reactions and 30 genes.
The model file names no subsystems; reactions are grouped by the subsystem or pathway that their identifiers have in BiGG, VMH, KEGG or MetaCyc, so a group may be only a fragment of its pathway.
The model names genes by KEGG entries, such as ahw:NCTC11636_00086. These are probably homologs, not this organism's own genes.

- NAD + L-Lactate <=> NADH + Pyruvate + H+ in the cytosol. (S)-Lactate:NAD+ oxidoreductase (EC 1.1.1.27), encoded by ahw:NCTC11636_00086.
- Pyruvate + TPP + H+ => CO2 + 2-Hydroxyethyl-ThPP in the cytosol. pyruvate dehydrogenase E1 component alpha subunit (EC 1.2.4.1, 2.2.1.6, 4.1.1.1), encoded by actz:CWT12_09005 or ahw:NCTC11636_00195 or acq:AM609_03300.
- Lipoamide + 2-Hydroxyethyl-ThPP <=> TPP + S-Acetyldihydrolipoamide in the cytosol. 2-(alpha-Hydroxyethyl)thiamine diphosphate:lipoamide (EC 1.2.4.1), encoded by ahw:NCTC11636_00195.
- ADP + Phosphoenolpyruvate + H+ <=> ATP + Pyruvate in the cytosol. ATP:pyruvate 2-O-phosphotransferase (EC 2.7.1.40), encoded by ard:AXF14_11155.
- 3-Phosphoglycerate <=> 2-Phospho-D-glycerate in the cytosol. 2-Phospho-D-glycerate 2,3-phosphomutase (EC 5.4.2.1, 5.4.2.11, 5.4.2.12), encoded by air:NCTC12972_02125 or bbp:BBPR_1088.
- 2-Phospho-D-glycerate <=> H2O + Phosphoenolpyruvate in the cytosol. 14-3-2-protein (EC 4.2.1.11), encoded by acto:C3V41_10420.
- Oxaloacetate + GTP <=> CO2 + GDP + Phosphoenolpyruvate in the cytosol. Gtp:Oxaloacetate Carboxy-Lyase (Adding Gtp;Phosphoenolpyruvate-Forming) (EC 4.1.1.32), encoded by tbz:BK011_03200 or actc:CHIBA101_0354.
- Oxaloacetate + ITP => IDP + CO2 + Phosphoenolpyruvate in the cytosol. Itp:Oxaloacetate Carboxy-Lyase (Adding Itp; Phosphoenolpyruvate-Forming) (EC 4.1.1.32), encoded by tbz:BK011_03200 or actc:CHIBA101_0354.
- Ethanol + NAD <=> Acetaldehyde + NADH + H+ in the cytosol. ALCOHOL-DEHYDROG-RXN (EC 1.1.1.1, 1.1.1.71), encoded by blo:BL1090.
- Glucose-1-phosphate <=> D-glucose-6-phosphate in the cytosol. Phosphoglucomutase (EC 5.4.2.2, 5.4.2.5), encoded by stur:STURON_00823 or actz:CWT12_00495 or glo:Glov_1605.
- D-glucose-6-phosphate <=> beta-D-Glucose 6-phosphate in the cytosol. Glucose-6-Phosphate Isomerase (EC 5.1.3.15, 5.3.1.9), encoded by avc:NCTC10951_00912 or aos:AXE84_11225 or vei:Veis_4222.
- ATP + beta-D-Glucose <=> beta-D-Glucose 6-phosphate + ADP + H+ in the cytosol. Glucokinase (EC 2.7.1.1, 2.7.1.2), encoded by avc:NCTC10951_00299 or art:Arth_0580.
- beta-D-Glucose 6-phosphate <=> D-fructose-6-phosphate in the cytosol. Glucose-6-Phosphate Isomerase (EC 5.3.1.9), encoded by aos:AXE84_11225 or vei:Veis_4222.
- Dihydrolipoamide-E + NAD <=> NADH + H+ + Enzyme N6-(lipoyl)lysine in the cytosol. Enzyme N6-(Dihydrolipoyl)Lysine:Nad+ Oxidoreductase; Dihydrolipoyl Dehydrogenase (EC 1.8.1.4), encoded by actp:B6G06_03980.
- ATP + ALPHA-D-GLUCOSE <=> 6-O-phosphonato-alpha-D-glucopyranose + ADP + H+ in the cytosol. ATP:alpha-D-glucose 6-phosphotransferase (EC 2.7.1.1, 2.7.1.2), encoded by avc:NCTC10951_00299 or art:Arth_0580.
- Protein N-pros-phosphohistidine + ALPHA-D-GLUCOSE <=> Protein histidine + 6-O-phosphonato-alpha-D-glucopyranose in the cytosol. Protein-N(pai)-phosphohistidine:sugar N(pai)-phosphotransferase (EC 2.7.1.69), encoded by air:NCTC12972_01234.
- Salicin + Protein N-pros-phosphohistidine <=> Salicin-6P + Protein histidine in the cytosol. Protein-N(pai)-phosphohistidine:sugar N(pai)-phosphotransferase (EC 2.7.1.69), encoded by air:NCTC12972_01234.
- Ursin + Protein N-pros-phosphohistidine <=> Arbutin-6P + Protein histidine in the cytosol. Protein-N(pai)-phosphohistidine:sugar N(pai)-phosphotransferase (EC 2.7.1.69), encoded by air:NCTC12972_01234.
- 6-O-phosphonato-alpha-D-glucopyranose <=> 6-O-phosphonato-beta-D-fructofuranose in the cytosol. RXN-6182 (EC 5.3.1.9), encoded by aos:AXE84_11225 or vei:Veis_4222.
- ATP + 6-O-phosphonato-beta-D-fructofuranose <=> ADP + H+ + 1,6-di-O-phosphonato-beta-D-fructofuranose in the cytosol. 6-phosphofructokinase (EC 2.7.1.11), encoded by avc:NCTC10951_00802 or ard:AXF14_00940.
- 1,6-di-O-phosphonato-beta-D-fructofuranose <=> Glycerone-phosphate + Glyceraldehyde3-phosphate in the cytosol. 1,6-Diphosphofructose aldolase (EC 4.1.2.13), encoded by cap:CLDAP_34980 or air:NCTC12972_01672.
- Glyceraldehyde3-phosphate <=> Glycerone-phosphate in the cytosol. Triosephosphate Isomerase (EC 5.3.1.1), encoded by avc:NCTC10951_00844.
- NAD + Phosphate + Glyceraldehyde3-phosphate <=> NADH + H+ + 1,3-Bisphospho-D-glycerate in the cytosol. 3-phosphoglyceraldehyde dehydrogenase (EC 1.2.1.12, 1.2.1.59), encoded by acto:C3V41_03360.
- ATP + 3-Phosphoglycerate <=> ADP + 1,3-Bisphospho-D-glycerate in the cytosol. 3-PGK (EC 2.7.2.3), encoded by dsd:GD606_04755 or avc:NCTC10951_00845.
- D-Glucose <=> beta-D-Glucose in the cytosol. Aldose 1-epimerase (EC 5.1.3.3), encoded by flh:EJ997_04615.